One subsystem of Path2Models BMID000000141527, a genome-scale metabolic model of Clostridiales genomosp. BVAB3 (strain UPII9-5): 2 reactions and 2 genes.
The model assigns no subsystems; reactions are grouped by the KEGG pathway of their KEGG reaction, so a group may be only a fragment of its pathway. Arrows are two-way because the pipeline did not curate directions.

reaction | equation | compartment | EC | gene rule | PMID
(S)-3-Hydroxybutanoyl-CoA:NADP+ oxidoreductase | H(+) + acetoacetyl-CoA(4-) + NADPH <-> (S)-3-hydroxybutanoyl-CoA(4-) + NADP(+) | intracellular | 1.1.1.157, 1.1.1.35 | HMPREF0868_1448 | -
acetaldehyde:NAD+ oxidoreductase (CoA-acetylating) | H(+) + NADH(2-) + acetyl-CoA(4-) <-> CoA + acetaldehyde + NAD(+) | intracellular | 1.2.1.10 | HMPREF0868_0538 | -

Subsystem: Benzoate degradation